AGORA2 Escherichia coli H730: Nucleotide salvage pathway
Organism: Escherichia coli H730
4 reactions and 6 genes.

1. Adenine Phosphoribosyltransferase (ADPT), EC 2.4.2.7, 2.4.2.8
   Adenine + 5-Phospho-alpha-D-ribose 1-diphosphate => AMP + Diphosphate  (cytosol)
   Genes: ESSG_RS19955 or WP_000127356.1
   Rhea 16612; KEGG R00190; MetaNetX MNXR95482

2. Guanine Phosphoribosyltransferase (GUAPRT), EC 2.4.2.22, 2.4.2.7, 2.4.2.8
   Guanine + 5-Phospho-alpha-D-ribose 1-diphosphate => GMP + Diphosphate  (cytosol)
   Genes: ESSG_RS21635 or ESSG_RS21000
   Rhea 25427; KEGG R01229; MetaNetX MNXR100409

3. Hypoxanthine Phosphoribosyltransferase (Hypoxanthine) (HXPRT), EC 2.4.2.8
   Hypoxanthine + 5-Phospho-alpha-D-ribose 1-diphosphate => IMP + Diphosphate  (cytosol)
   Genes: ESSG_RS21635
   Rhea 17976; KEGG R01132; MetaNetX MNXR100752

4. uracil phosphoribosyltransferase (UPPRT), EC 2.4.2.9
   5-Phospho-alpha-D-ribose 1-diphosphate + uracil => Diphosphate + UMP  (cytosol)
   Genes: (ESSG_RS06385 or WP_001295473.1) and unknown gene
   KEGG R00966; MetaNetX MNXR105142